iCre1355_mixo (pramotec/GSMN_chlamy): Glycerophospholipid metabolism
Organism: Chlamydomonas reinhardtii
74 reactions and 41 genes.

1. glycerol-3-phosphate dehydrogenase (NAD), EC 1.1.1.8, 1.1.1.94
   Dihydroxyacetone phosphate + NADH + H+ <-> Glycerol 3-phosphate + NAD+  (chloroplast)
   Genes: Cre01.g053000.t1.2 or (Cre01.g053150.t1.2 or Cre01.g053150.t2.1) or Cre10.g421700.t1.2 or Cre09.g387763.t1.1

2. glycerol-3-phosphate dehydrogenase [NAD(P)], EC 1.1.1.94
   Dihydroxyacetone phosphate + NADPH + H+ <-> Glycerol 3-phosphate + NADP+  (chloroplast)
   Genes: Cre09.g387763.t1.1 or Cre12.g511150.t1.2

3. phosphatidylglycerolphosphate synthase (18:1(11Z)/16:0), chloroplast
   CDP-1-(9Z)-octadecenoyl,2-hexadecanoyl-sn-glycerol + Glycerol 3-phosphate -> CMP + Phosphatidylglycerophosphate (1-(11Z)-octadecenoyl,2-hexadecanoyl, 18:1(11Z)/16:0)  (chloroplast)
   Genes: Cre02.g095106.t1.1 or Cre13.g604700.t1.1 or Cre03.g162601.t1.1

4. phosphatidylglycerol phosphate phosphatase (18:1(11Z)/16:0), chloroplast
   Phosphatidylglycerophosphate (1-(11Z)-octadecenoyl,2-hexadecanoyl, 18:1(11Z)/16:0) + H2O -> Phosphatidylglycerol (1-(11Z)-octadecenoyl,2-hexadecanoyl, 18:1(11Z)/16:0) + Phosphate + 2 H+  (chloroplast)

5. phosphatidylglycerol palmitate-delta3t-desaturase (18:1(11Z)/16:1(3E))
   Phosphatidylglycerol (1-(11Z)-octadecenoyl,2-hexadecanoyl, 18:1(11Z)/16:0) + Oxidized ferredoxin + O2 + 4 NADPH -> Phosphatidylglycerol (1-(11Z)-octadecenoyl,2-(3E)-hexadecenoyl, 18:1(11Z)/16:1(3E)) + Reduced ferredoxin + 2 H2O + 4 NADP+  (chloroplast)
   Genes: Cre16.g658400.t1.2 or Cre17.g700950.t1.2 or Cre03.g183850.t1.2 or Cre06.g306350.t1.2 or (Cre07.g334800.t1.2 or Cre07.g334800.t2.1)

6. phosphatidylglycerolphosphate synthase (18:1(9Z)/16:0), chloroplast
   CDP-1-(11Z)-octadecenoyl,2-hexadecanoyl-sn-glycerol + Glycerol 3-phosphate -> CMP + Phosphatidylglycerophosphate (1-(9Z)-octadecenoyl,2-hexadecanoyl, 18:1(9Z)/16:0)  (chloroplast)
   Genes: Cre02.g095106.t1.1 or Cre13.g604700.t1.1 or Cre03.g162601.t1.1

7. phosphatidylglycerol phosphate phosphatase (18:1(9Z)/16:0), chloroplast
   Phosphatidylglycerophosphate (1-(9Z)-octadecenoyl,2-hexadecanoyl, 18:1(9Z)/16:0) + H2O -> Phosphatidylglycerol (1-(9Z)-octadecenoyl,2-hexadecanoyl, 18:1(9Z)/16:0) + Phosphate + 2 H+  (chloroplast)

8. phosphatidylglycerol palmitate-delta3t-desaturase (18:1(9Z)/16:1(3E))
   Phosphatidylglycerol (1-(9Z)-octadecenoyl,2-hexadecanoyl, 18:1(9Z)/16:0) + Oxidized ferredoxin + O2 + 4 NADPH -> Phosphatidylglycerol (1-(9Z)-octadecenoyl,2-(3E)-hexadecenoyl, 18:1(9Z)/16:1(3E)) + Reduced ferredoxin + 2 H2O + 4 NADP+  (chloroplast)
   Genes: Cre16.g658400.t1.2 or Cre17.g700950.t1.2 or Cre03.g183850.t1.2 or Cre06.g306350.t1.2 or (Cre07.g334800.t1.2 or Cre07.g334800.t2.1)

9. omega-6 desaturase (18:2(9Z,12Z)/16:0) (PG)
   Phosphatidylglycerol (1-(9Z)-octadecenoyl,2-hexadecanoyl, 18:1(9Z)/16:0) + Oxidized ferredoxin + O2 + 4 NADPH -> Phosphatidylglycerol (1-(9Z,12Z)-octadecadienoyl,2-hexadecanoyl, 18:2(9Z,12Z)/16:0) + Reduced ferredoxin + 2 H2O + 4 NADP+  (chloroplast)
   Genes: Cre13.g590500.t1.1 and (Cre16.g658400.t1.2 or Cre17.g700950.t1.2 or Cre03.g183850.t1.2 or Cre06.g306350.t1.2 or (Cre07.g334800.t1.2 or Cre07.g334800.t2.1))

10. phosphatidylglycerol palmitate-delta3t-desaturase (18:2(9Z,12Z)/16:1(3E))
   Phosphatidylglycerol (1-(9Z,12Z)-octadecadienoyl,2-hexadecanoyl, 18:2(9Z,12Z)/16:0) + Oxidized ferredoxin + O2 + 4 NADPH -> Phosphatidylglycerol (1-(9Z,12Z)-octadecadienoyl,2-(3E)-hexadecenoyl, 18:2(9Z,12Z)/16:1(3E)) + Reduced ferredoxin + 2 H2O + 4 NADP+  (chloroplast)
   Genes: Cre16.g658400.t1.2 or Cre17.g700950.t1.2 or Cre03.g183850.t1.2 or Cre06.g306350.t1.2 or (Cre07.g334800.t1.2 or Cre07.g334800.t2.1)

11. omega-3 desaturase (18:3(9Z,12Z,15Z)/16:0) (PG)
   Phosphatidylglycerol (1-(9Z,12Z)-octadecadienoyl,2-hexadecanoyl, 18:2(9Z,12Z)/16:0) + Oxidized ferredoxin + O2 + 4 NADPH -> Phosphatidylglycerol (1-(9Z,12Z,15Z)-octadecatrienoyl,2-hexadecanoyl, 18:3(9Z,12Z,15Z)/16:0) + Reduced ferredoxin + 2 H2O + 4 NADP+  (chloroplast)
   Genes: Cre01.g038600.t1.2 and (Cre16.g658400.t1.2 or Cre17.g700950.t1.2 or Cre03.g183850.t1.2 or Cre06.g306350.t1.2 or (Cre07.g334800.t1.2 or Cre07.g334800.t2.1))

12. phosphatidylglycerol palmitate-delta3t-desaturase (18:3(9Z,12Z,15Z)/16:1(3E))
   Phosphatidylglycerol (1-(9Z,12Z,15Z)-octadecatrienoyl,2-hexadecanoyl, 18:3(9Z,12Z,15Z)/16:0) + Oxidized ferredoxin + O2 + 4 NADPH -> Phosphatidylglycerol (1-(9Z,12Z,15Z)-octadecatrienoyl,2-(3E)-hexadecenoyl, 18:3(9Z,12Z,15Z)/16:1(3E)) + Reduced ferredoxin + 2 H2O + 4 NADP+  (chloroplast)
   Genes: Cre16.g658400.t1.2 or Cre17.g700950.t1.2 or Cre03.g183850.t1.2 or Cre06.g306350.t1.2 or (Cre07.g334800.t1.2 or Cre07.g334800.t2.1)

13. CDP-diacylglycerol synthetase (18:1(11Z)/16:0)
   CTP + 1-(11Z)-octadecenoyl,2-hexadecanoyl-sn-glycerol 3-phosphate + 3 H+ -> Diphosphate + CDP-1-(9Z)-octadecenoyl,2-hexadecanoyl-sn-glycerol  (cytosol)
   Genes: Cre12.g489050.t1.2 or Cre03.g186200.t1.2

14. CDP-diacylglycerol: myo-inositol 3-phosphatidyltransferase (18:1(11Z)/16:0)
   CDP-1-(9Z)-octadecenoyl,2-hexadecanoyl-sn-glycerol + myo-Inositol -> CMP + 1-Phosphatidyl-D-myo-inositol (1-(11Z)-octadecenoyl,2-hexadecanoyl, 18:1(11Z)/16:0) + 2 H+  (cytosol)
   Genes: Cre10.g419800.t1.2

15. phosphatidylglycerolphosphate synthase (18:1(11Z)/16:0)
   CDP-1-(9Z)-octadecenoyl,2-hexadecanoyl-sn-glycerol + Glycerol 3-phosphate -> CMP + Phosphatidylglycerophosphate (1-(11Z)-octadecenoyl,2-hexadecanoyl, 18:1(11Z)/16:0)  (cytosol)
   Genes: Cre02.g095106.t1.1 or Cre13.g604700.t1.1 or Cre03.g162601.t1.1

16. phosphatidylglycerol phosphate phosphatase (18:1(11Z)/16:0)
   Phosphatidylglycerophosphate (1-(11Z)-octadecenoyl,2-hexadecanoyl, 18:1(11Z)/16:0) + H2O -> Phosphatidylglycerol (1-(11Z)-octadecenoyl,2-hexadecanoyl, 18:1(11Z)/16:0) + Phosphate + 2 H+  (cytosol)

17. CDP-diacylglycerol synthetase (18:1(11Z)/16:0), chloroplast
   CTP + 1-(11Z)-octadecenoyl,2-hexadecanoyl-sn-glycerol 3-phosphate + 2 H+ -> Diphosphate + CDP-1-(9Z)-octadecenoyl,2-hexadecanoyl-sn-glycerol  (chloroplast)
   Genes: Cre12.g489050.t1.2 or Cre03.g186200.t1.2

18. CDP-diacylglycerol synthetase (18:1(9Z)/16:0)
   CTP + 1-(9Z)-octadecenoyl,2-hexadecanoyl-sn-glycerol 3-phosphate + 3 H+ -> Diphosphate + CDP-1-(11Z)-octadecenoyl,2-hexadecanoyl-sn-glycerol  (cytosol)
   Genes: Cre12.g489050.t1.2 or Cre03.g186200.t1.2

19. CDP-diacylglycerol: myo-inositol 3-phosphatidyltransferase (18:1(9Z)/16:0)
   CDP-1-(11Z)-octadecenoyl,2-hexadecanoyl-sn-glycerol + myo-Inositol -> CMP + 1-Phosphatidyl-D-myo-inositol (1-(9Z)-octadecenoyl,2-hexadecanoyl, 18:1(9Z)/16:0) + 2 H+  (cytosol)
   Genes: Cre10.g419800.t1.2

20. phosphatidylglycerolphosphate synthase (18:1(9Z)/16:0)
   CDP-1-(11Z)-octadecenoyl,2-hexadecanoyl-sn-glycerol + Glycerol 3-phosphate -> CMP + Phosphatidylglycerophosphate (1-(9Z)-octadecenoyl,2-hexadecanoyl, 18:1(9Z)/16:0)  (cytosol)
   Genes: Cre02.g095106.t1.1 or Cre13.g604700.t1.1 or Cre03.g162601.t1.1

21. phosphatidylglycerol phosphate phosphatase (18:1(9Z)/16:0)
   Phosphatidylglycerophosphate (1-(9Z)-octadecenoyl,2-hexadecanoyl, 18:1(9Z)/16:0) + H2O -> Phosphatidylglycerol (1-(9Z)-octadecenoyl,2-hexadecanoyl, 18:1(9Z)/16:0) + Phosphate + 2 H+  (cytosol)

22. CDP-diacylglycerol synthetase (18:1(9Z)/16:0), chloroplast
   CTP + 1-(9Z)-octadecenoyl,2-hexadecanoyl-sn-glycerol 3-phosphate + 2 H+ -> Diphosphate + CDP-1-(11Z)-octadecenoyl,2-hexadecanoyl-sn-glycerol  (chloroplast)
   Genes: Cre12.g489050.t1.2 or Cre03.g186200.t1.2

23. serine decarboxylase, EC 4.1.1
   L-Serine + H+ -> Ethanolamine + CO2  (cytosol)
   Genes: Cre01.g038250.t1.2

24. ethanolamine kinase, EC 2.7.1.82
   ATP + Ethanolamine -> ADP + Ethanolamine phosphate + H+  (cytosol)
   Genes: Cre06.g291600.t1.1 or Cre06.g291600.t2.1

25. CTP: phosphatidylethanolamine cytidylyltransferase, EC 2.7.7.14
   CTP + Ethanolamine phosphate + H+ -> Diphosphate + CDPethanolamine  (cytosol)
   Genes: Cre12.g539000.t1.2

26. CDP-ethanolamine: diacylglycerol ethanolamine phosphotransferase (18:0/18:1(9Z))
   CDPethanolamine + 1,2-Diacyl-sn-glycerol (1-octadecanoyl,2-(9Z)-octadecenoyl, 18:0/18:1(9Z)) -> CMP + phosphatidylethanolamine (18:0/18:1(9Z)) + H+  (cytosol)
   Genes: Cre12.g538450.t1.2

27. phospholipase A2 (18:0/18:1(9Z))
   phosphatidylethanolamine (18:0/18:1(9Z)) + H2O -> 1-Acyl-sn-glycero-3-phosphoethanolamine (18:0) + octadecenoate (18:1(9Z)) + H+  (cytosol)
   Genes: Cre02.g095000.t1.2 or Cre10.g425100.t1.2

28. 1-acylglycerophosphoethanolamine O-acyltransferase (18:0/18:1(9Z))
   1-Acyl-sn-glycero-3-phosphoethanolamine (18:0) + (9Z)-octadecenoyl-coa -> phosphatidylethanolamine (18:0/18:1(9Z)) + CoA  (cytosol)
   Genes: Cre17.g707300.t1.2 or Cre03.g182650.t1.2 or Cre12.g537641.t1.1 or Cre10.g460350.t1.1 or Cre05.g248150.t1.2

29. phospholipase D (18:0/18:1(9Z))
   phosphatidylethanolamine (18:0/18:1(9Z)) + H2O -> Ethanolamine + 1-octadecanoyl,2-(9Z)-octadecenoyl-sn-glycerol 3-phosphate + H+  (cytosol)
   Genes: Cre13.g591900.t1.2

30. 1-acylglycerophosphoethanolamine O-acyltransferase (18:0/18:2(9Z,12Z))
   1-Acyl-sn-glycero-3-phosphoethanolamine (18:0) + linoleic coenzyme A -> phosphatidylethanolamine (18:0/18:2(9Z,12Z)) + CoA  (cytosol)
   Genes: Cre17.g707300.t1.2 or Cre03.g182650.t1.2 or Cre12.g537641.t1.1 or Cre10.g460350.t1.1 or Cre05.g248150.t1.2

31. phospholipase A2 (18:0/18:2(9Z,12Z))
   phosphatidylethanolamine (18:0/18:2(9Z,12Z)) + H2O -> 1-Acyl-sn-glycero-3-phosphoethanolamine (18:0) + linoleic acid (all cis C18:2) n-6 + H+  (cytosol)
   Genes: Cre02.g095000.t1.2 or Cre10.g425100.t1.2

32. 1-acylglycerophosphoethanolamine O-acyltransferase (18:0/18:3(5Z,12Z,15Z))
   1-Acyl-sn-glycero-3-phosphoethanolamine (18:0) + pinolenyl-coa -> phosphatidylethanolamine (18:0/18:3(5Z,9Z,12Z)) + CoA  (cytosol)
   Genes: Cre17.g707300.t1.2 or Cre03.g182650.t1.2 or Cre12.g537641.t1.1 or Cre10.g460350.t1.1 or Cre05.g248150.t1.2

33. phospholipase A2 (18:0/18:3(5Z,12Z,15Z))
   phosphatidylethanolamine (18:0/18:3(5Z,9Z,12Z)) + H2O -> 1-Acyl-sn-glycero-3-phosphoethanolamine (18:0) + pinolenic acid (18:3(5Z,9Z,12Z)) + H+  (cytosol)
   Genes: Cre02.g095000.t1.2 or Cre10.g425100.t1.2

34. 1-acylglycerophosphoethanolamine O-acyltransferase (18:0/18:4(5Z,9Z,12Z,15Z))
   1-Acyl-sn-glycero-3-phosphoethanolamine (18:0) + coniferonyl-coa -> phosphatidylethanolamine (18:0/18:4(5Z,9Z,12Z,15Z)) + CoA  (cytosol)
   Genes: Cre17.g707300.t1.2 or Cre03.g182650.t1.2 or Cre12.g537641.t1.1 or Cre10.g460350.t1.1 or Cre05.g248150.t1.2

35. phospholipase A2 (18:0/18:4(5Z,9Z,12Z,15Z))
   phosphatidylethanolamine (18:0/18:4(5Z,9Z,12Z,15Z)) + H2O -> 1-Acyl-sn-glycero-3-phosphoethanolamine (18:0) + coniferonic acid (18:4(5Z,9Z,12Z,15Z))  (cytosol)
   Genes: Cre02.g095000.t1.2 or Cre10.g425100.t1.2

36. lysophospholipase (18:0)
   1-Acyl-sn-glycero-3-phosphoethanolamine (18:0) + H2O -> octadecanoate (n-C18:0) + sn-Glycero-3-phosphoethanolamine + H+  (cytosol)
   Genes: Cre06.g262400.t1.1 or Cre03.g164350.t1.1 or Cre10.g425100.t1.2

37. glycerophosphodiester phosphodiesterase, EC 3.1.4.2, 3.1.4.46
   sn-Glycero-3-phosphoethanolamine + H2O -> Ethanolamine + Glycerol 3-phosphate + H+  (cytosol)
   Genes: Cre16.g683850.t1.1 or Cre16.g683900.t1.1 or Cre17.g699850.t1.2 or Cre03.g203600.t1.2

38. phospholipase D (18:0/18:4(5Z,9Z,12Z,15Z))
   phosphatidylethanolamine (18:0/18:4(5Z,9Z,12Z,15Z)) + H2O -> Ethanolamine + 1-octadecanoyl,2-(5Z,9Z,12Z,15Z)-octadecatetraenoyl-sn-glycerol 3-phosphate + H+  (cytosol)
   Genes: Cre13.g591900.t1.2

39. phospholipase D (18:0/18:3(5Z,12Z,15Z))
   phosphatidylethanolamine (18:0/18:3(5Z,9Z,12Z)) + H2O -> Ethanolamine + 1-octadecanoyl,2-(5Z,9Z,12Z)-octadecatrienoyl-sn-glycerol 3-phosphate + H+  (cytosol)
   Genes: Cre13.g591900.t1.2

40. phospholipase D (18:0/18:2(9Z,12Z))
   phosphatidylethanolamine (18:0/18:2(9Z,12Z)) + H2O -> Ethanolamine + 1-octadecanoyl,2-(9Z,12Z)-octadecadienoyl-sn-glycerol 3-phosphate + H+  (cytosol)
   Genes: Cre13.g591900.t1.2

41. CDP-ethanolamine: diacylglycerol ethanolamine phosphotransferase (18:1(11Z)/18:1(9Z))
   CDPethanolamine + 1,2-Diacyl-sn-glycerol (1-(11Z)-octadecenoyl,2-(9Z)-octadecenoyl, 18:1(11Z)/18:1(9Z)) -> CMP + phosphatidylethanolamine (18:1(11Z)/18:1(9Z)) + H+  (cytosol)
   Genes: Cre12.g538450.t1.2

42. phospholipase A2 (18:1(11Z)/18:1(9Z))
   phosphatidylethanolamine (18:1(11Z)/18:1(9Z)) + H2O -> 1-Acyl-sn-glycero-3-phosphoethanolamine (18:1(11Z)) + octadecenoate (18:1(9Z)) + H+  (cytosol)
   Genes: Cre02.g095000.t1.2 or Cre10.g425100.t1.2

43. 1-acylglycerophosphoethanolamine O-acyltransferase (18:1(11Z)/18:1(9Z))
   1-Acyl-sn-glycero-3-phosphoethanolamine (18:1(11Z)) + (9Z)-octadecenoyl-coa -> phosphatidylethanolamine (18:1(11Z)/18:1(9Z)) + CoA  (cytosol)
   Genes: Cre17.g707300.t1.2 or Cre03.g182650.t1.2 or Cre12.g537641.t1.1 or Cre10.g460350.t1.1 or Cre05.g248150.t1.2

44. phospholipase D (18:1(11Z)/18:1(9Z))
   phosphatidylethanolamine (18:1(11Z)/18:1(9Z)) + H2O -> Ethanolamine + 1-(11Z)-octadecenoyl,2-(9Z)-octadecenoyl-sn-glycerol 3-phosphate + H+  (cytosol)
   Genes: Cre13.g591900.t1.2

45. 1-acylglycerophosphoethanolamine O-acyltransferase (18:1(11Z)/18:2(9Z,12Z))
   1-Acyl-sn-glycero-3-phosphoethanolamine (18:1(11Z)) + linoleic coenzyme A -> phosphatidylethanolamine (18:1(11Z)/18:2(9Z,12Z)) + CoA  (cytosol)
   Genes: Cre17.g707300.t1.2 or Cre03.g182650.t1.2 or Cre12.g537641.t1.1 or Cre10.g460350.t1.1 or Cre05.g248150.t1.2

46. phospholipase A2 (18:1(11Z)/18:2(9Z,12Z))
   phosphatidylethanolamine (18:1(11Z)/18:2(9Z,12Z)) + H2O -> 1-Acyl-sn-glycero-3-phosphoethanolamine (18:1(11Z)) + linoleic acid (all cis C18:2) n-6 + H+  (cytosol)
   Genes: Cre02.g095000.t1.2 or Cre10.g425100.t1.2

47. 1-acylglycerophosphoethanolamine O-acyltransferase (18:1(11Z)/18:3(5Z,12Z,15Z))
   1-Acyl-sn-glycero-3-phosphoethanolamine (18:1(11Z)) + pinolenyl-coa -> phosphatidylethanolamine (18:1(11Z)/18:3(5Z,9Z,12Z)) + CoA  (cytosol)
   Genes: Cre17.g707300.t1.2 or Cre03.g182650.t1.2 or Cre12.g537641.t1.1 or Cre10.g460350.t1.1 or Cre05.g248150.t1.2

48. phospholipase A2 (18:1(11Z)/18:3(5Z,12Z,15Z))
   phosphatidylethanolamine (18:1(11Z)/18:3(5Z,9Z,12Z)) + H2O -> 1-Acyl-sn-glycero-3-phosphoethanolamine (18:1(11Z)) + pinolenic acid (18:3(5Z,9Z,12Z)) + H+  (cytosol)
   Genes: Cre02.g095000.t1.2 or Cre10.g425100.t1.2

49. 1-acylglycerophosphoethanolamine O-acyltransferase (18:1(11Z)/18:4(5Z,9Z,12Z,15Z))
   1-Acyl-sn-glycero-3-phosphoethanolamine (18:1(11Z)) + coniferonyl-coa -> phosphatidylethanolamine (18:1(11Z)/18:4(5Z,9Z,12Z,15Z)) + CoA  (cytosol)
   Genes: Cre17.g707300.t1.2 or Cre03.g182650.t1.2 or Cre12.g537641.t1.1 or Cre10.g460350.t1.1 or Cre05.g248150.t1.2

50. phospholipase A2 (18:1(11Z)/18:4(5Z,9Z,12Z,15Z))
   phosphatidylethanolamine (18:1(11Z)/18:4(5Z,9Z,12Z,15Z)) + H2O -> 1-Acyl-sn-glycero-3-phosphoethanolamine (18:1(11Z)) + coniferonic acid (18:4(5Z,9Z,12Z,15Z))  (cytosol)
   Genes: Cre02.g095000.t1.2 or Cre10.g425100.t1.2

51. lysophospholipase (18:1(11Z))
   1-Acyl-sn-glycero-3-phosphoethanolamine (18:1(11Z)) + H2O -> octadecenoate (18:1(11Z)) + sn-Glycero-3-phosphoethanolamine + H+  (cytosol)
   Genes: Cre06.g262400.t1.1 or Cre03.g164350.t1.1 or Cre10.g425100.t1.2

52. phospholipase D (18:1(11Z)/18:4(5Z,9Z,12Z,15Z))
   phosphatidylethanolamine (18:1(11Z)/18:4(5Z,9Z,12Z,15Z)) + H2O -> Ethanolamine + 1-(11Z)-octadecenoyl,2-(5Z,9Z,12Z,15Z)-octadecatetraenoyl-sn-glycerol 3-phosphate + H+  (cytosol)
   Genes: Cre13.g591900.t1.2

53. phospholipase D (18:1(11Z)/18:3(5Z,12Z,15Z))
   phosphatidylethanolamine (18:1(11Z)/18:3(5Z,9Z,12Z)) + H2O -> Ethanolamine + 1-(11Z)-octadecenoyl,2-(5Z,9Z,12Z)-octadecatrienoyl-sn-glycerol 3-phosphate + H+  (cytosol)
   Genes: Cre13.g591900.t1.2

54. phospholipase D (18:1(11Z)/18:2(9Z,12Z))
   phosphatidylethanolamine (18:1(11Z)/18:2(9Z,12Z)) + H2O -> Ethanolamine + 1-(11Z)-octadecenoyl,2-(9Z,12Z)-octadecadienoyl-sn-glycerol 3-phosphate + H+  (cytosol)
   Genes: Cre13.g591900.t1.2

55. CDP-ethanolamine: diacylglycerol ethanolamine phosphotransferase (18:1(9Z)/18:1(9Z))
   CDPethanolamine + 1,2-Diacyl-sn-glycerol (1,2-di-(9Z)-octadecenoyl, 18:1(9Z)/18:1(9Z)) -> CMP + phosphatidylethanolamine (18:1(9Z)/18:1(9Z)) + H+  (cytosol)
   Genes: Cre12.g538450.t1.2

56. phospholipase A2 (18:1(9Z)/18:1(9Z))
   phosphatidylethanolamine (18:1(9Z)/18:1(9Z)) + H2O -> 1-Acyl-sn-glycero-3-phosphoethanolamine (18:1(9Z)) + octadecenoate (18:1(9Z)) + H+  (cytosol)
   Genes: Cre02.g095000.t1.2 or Cre10.g425100.t1.2

57. 1-acylglycerophosphoethanolamine O-acyltransferase (18:1(9Z)/18:1(9Z))
   1-Acyl-sn-glycero-3-phosphoethanolamine (18:1(9Z)) + (9Z)-octadecenoyl-coa -> phosphatidylethanolamine (18:1(9Z)/18:1(9Z)) + CoA  (cytosol)
   Genes: Cre17.g707300.t1.2 or Cre03.g182650.t1.2 or Cre12.g537641.t1.1 or Cre10.g460350.t1.1 or Cre05.g248150.t1.2

58. phospholipase D (18:1(9Z)/18:1(9Z))
   phosphatidylethanolamine (18:1(9Z)/18:1(9Z)) + H2O -> Ethanolamine + 1,2-di-(9Z)-octadecenoyl-sn-glycerol 3-phosphate + H+  (cytosol)
   Genes: Cre13.g591900.t1.2

59. 1-acylglycerophosphoethanolamine O-acyltransferase (18:1(9Z)/18:2(9Z,12Z))
   1-Acyl-sn-glycero-3-phosphoethanolamine (18:1(9Z)) + linoleic coenzyme A -> phosphatidylethanolamine (18:1(9Z)/18:2(9Z,12Z)) + CoA  (cytosol)
   Genes: Cre17.g707300.t1.2 or Cre03.g182650.t1.2 or Cre12.g537641.t1.1 or Cre10.g460350.t1.1 or Cre05.g248150.t1.2

60. phospholipase A2 (18:1(9Z)/18:2(9Z,12Z))
   phosphatidylethanolamine (18:1(9Z)/18:2(9Z,12Z)) + H2O -> 1-Acyl-sn-glycero-3-phosphoethanolamine (18:1(9Z)) + linoleic acid (all cis C18:2) n-6 + H+  (cytosol)
   Genes: Cre02.g095000.t1.2 or Cre10.g425100.t1.2

61. 1-acylglycerophosphoethanolamine O-acyltransferase (18:1(9Z)/18:3(5Z,12Z,15Z))
   1-Acyl-sn-glycero-3-phosphoethanolamine (18:1(9Z)) + pinolenyl-coa -> phosphatidylethanolamine (18:1(9Z)/18:3(5Z,9Z,12Z)) + CoA  (cytosol)
   Genes: Cre17.g707300.t1.2 or Cre03.g182650.t1.2 or Cre12.g537641.t1.1 or Cre10.g460350.t1.1 or Cre05.g248150.t1.2

62. phospholipase A2 (18:1(9Z)/18:3(5Z,12Z,15Z))
   phosphatidylethanolamine (18:1(9Z)/18:3(5Z,9Z,12Z)) + H2O -> 1-Acyl-sn-glycero-3-phosphoethanolamine (18:1(9Z)) + pinolenic acid (18:3(5Z,9Z,12Z)) + H+  (cytosol)
   Genes: Cre02.g095000.t1.2 or Cre10.g425100.t1.2

63. 1-acylglycerophosphoethanolamine O-acyltransferase (18:1(9Z)/18:4(5Z,9Z,12Z,15Z))
   1-Acyl-sn-glycero-3-phosphoethanolamine (18:1(9Z)) + coniferonyl-coa -> phosphatidylethanolamine (18:1(9Z)/18:4(5Z,9Z,12Z,15Z)) + CoA  (cytosol)
   Genes: Cre17.g707300.t1.2 or Cre03.g182650.t1.2 or Cre12.g537641.t1.1 or Cre10.g460350.t1.1 or Cre05.g248150.t1.2

64. phospholipase A2 (18:1(9Z)/18:4(5Z,9Z,12Z,15Z))
   phosphatidylethanolamine (18:1(9Z)/18:4(5Z,9Z,12Z,15Z)) + H2O -> 1-Acyl-sn-glycero-3-phosphoethanolamine (18:1(9Z)) + coniferonic acid (18:4(5Z,9Z,12Z,15Z))  (cytosol)
   Genes: Cre02.g095000.t1.2 or Cre10.g425100.t1.2

65. lysophospholipase (18:1(9Z))
   1-Acyl-sn-glycero-3-phosphoethanolamine (18:1(9Z)) + H2O -> octadecenoate (18:1(9Z)) + sn-Glycero-3-phosphoethanolamine + H+  (cytosol)
   Genes: Cre06.g262400.t1.1 or Cre03.g164350.t1.1 or Cre10.g425100.t1.2

66. phospholipase D (18:1(9Z)/18:4(5Z,9Z,12Z,15Z))
   phosphatidylethanolamine (18:1(9Z)/18:4(5Z,9Z,12Z,15Z)) + H2O -> Ethanolamine + 1-(9Z)-octadecenoyl,2-(5Z,9Z,12Z,15Z)-octadecatetraenoyl-sn-glycerol 3-phosphate + H+  (cytosol)
   Genes: Cre13.g591900.t1.2

67. phospholipase D (18:1(9Z)/18:3(5Z,12Z,15Z))
   phosphatidylethanolamine (18:1(9Z)/18:3(5Z,9Z,12Z)) + H2O -> Ethanolamine + 1-(9Z)-octadecenoyl,2-(5Z,9Z,12Z)-octadecatrienoyl-sn-glycerol 3-phosphate + H+  (cytosol)
   Genes: Cre13.g591900.t1.2

68. phospholipase D (18:1(9Z)/18:2(9Z,12Z))
   phosphatidylethanolamine (18:1(9Z)/18:2(9Z,12Z)) + H2O -> Ethanolamine + 1-(9Z)-octadecenoyl,2-(9Z,12Z)-octadecadienoyl-sn-glycerol 3-phosphate + H+  (cytosol)
   Genes: Cre13.g591900.t1.2

69. ATP:glycerone phosphotransferase, EC 2.7.1.121
   ATP + Dihydroxyacetone -> ADP + Dihydroxyacetone phosphate + H+  (cytosol)
   Genes: Cre13.g607450.t1.1

70. glycerol-3-phosphate dehydrogenase (FAD)
   Dihydroxyacetone phosphate + FADH2 -> Glycerol 3-phosphate + FAD  (cytosol)
   Genes: Cre13.g577450.t1.1

71. 1-acylglycerophosphoethanolamine O-acyltransferase (18:2(9Z,12Z)/18:3(5Z,12Z,15Z))
   1-Acyl-sn-glycero-3-phosphoethanolamine (18:2(9Z,12Z)) + pinolenyl-coa -> phosphatidylethanolamine (18:2(9Z,12Z)/18:3(5Z,9Z,12Z)) + CoA  (cytosol)
   Genes: Cre17.g707300.t1.2 or Cre03.g182650.t1.2 or Cre12.g537641.t1.1 or Cre10.g460350.t1.1 or Cre05.g248150.t1.2

72. phospholipase A2 (18:2(9Z,12Z)/18:3(5Z,12Z,15Z))
   phosphatidylethanolamine (18:2(9Z,12Z)/18:3(5Z,9Z,12Z)) + H2O -> 1-Acyl-sn-glycero-3-phosphoethanolamine (18:2(9Z,12Z)) + pinolenic acid (18:3(5Z,9Z,12Z)) + H+  (cytosol)
   Genes: Cre02.g095000.t1.2 or Cre10.g425100.t1.2

73. lysophospholipase (18:2(9Z,12Z))
   1-Acyl-sn-glycero-3-phosphoethanolamine (18:2(9Z,12Z)) + H2O -> linoleic acid (all cis C18:2) n-6 + sn-Glycero-3-phosphoethanolamine + H+  (cytosol)
   Genes: Cre06.g262400.t1.1 or Cre03.g164350.t1.1 or Cre10.g425100.t1.2

74. phospholipase D (18:2(9Z,12Z)/18:3(5Z,12Z,15Z))
   phosphatidylethanolamine (18:2(9Z,12Z)/18:3(5Z,9Z,12Z)) + H2O -> Ethanolamine + 1-(9Z,12Z)-octadecadienoyl,2-(5Z,9Z,12Z)-octadecatrienoyl-sn-glycerol 3-phosphate + H+  (cytosol)
   Genes: Cre13.g591900.t1.2

Genes: Cre01.g053000.t1.2, Cre01.g053150.t1.2, Cre01.g053150.t2.1, Cre10.g421700.t1.2, Cre09.g387763.t1.1, Cre12.g511150.t1.2, Cre17.g707300.t1.2, Cre03.g182650.t1.2, Cre12.g537641.t1.1, Cre10.g460350.t1.1, Cre05.g248150.t1.2, Cre10.g419800.t1.2, Cre12.g489050.t1.2, Cre03.g186200.t1.2, Cre06.g291600.t1.1, Cre06.g291600.t2.1, Cre12.g538450.t1.2, Cre16.g683850.t1.1, Cre16.g683900.t1.1, Cre17.g699850.t1.2, Cre03.g203600.t1.2, Cre06.g262400.t1.1, Cre03.g164350.t1.1, Cre10.g425100.t1.2, Cre12.g539000.t1.2, Cre16.g658400.t1.2, Cre17.g700950.t1.2, Cre03.g183850.t1.2, Cre06.g306350.t1.2, Cre07.g334800.t1.2, Cre07.g334800.t2.1, Cre02.g095106.t1.1, Cre13.g604700.t1.1, Cre03.g162601.t1.1, Cre01.g038600.t1.2, Cre13.g590500.t1.1, Cre02.g095000.t1.2, Cre13.g591900.t1.2, Cre01.g038250.t1.2, Cre13.g577450.t1.1, Cre13.g607450.t1.1